Pathway: Metabolic pathways - Vibrio neptunius (part 5 of 7)
KEGG pathway vnp01100
Organism: Vibrio neptunius (Prokaryotes > Bacteria > other Gammaproteobacteria > Vibrio)
Derived from the reference map by orthology, which does not show that the pathway is active here.
Only part of this genome's gene assignments is listed here.

## Further reactions
Adenosyl cobyrinate hexaamide <=> Adenosyl cobinamide phosphate. Adenosyl cobyrinate hexaamide + D-1-Aminopropan-2-ol O-phosphate + ATP <=> Adenosyl cobinamide phosphate + ADP + Orthophosphate (R06529, EC 6.3.1.10). Catalysed by adenosylcobinamide-phosphate synthase: KW548_15815.
Phenylacetic acid <=> Phenylacetyl-CoA. ATP + Phenylacetic acid + CoA <=> AMP + Diphosphate + Phenylacetyl-CoA (R02539, EC 6.2.1.30). Catalysed by phenylacetate-CoA ligase: KW548_11535.
5-Carboxy-2-pentenoyl-CoA <=> (3S)-3-Hydroxyadipyl-CoA. 5-Carboxy-2-pentenoyl-CoA + H2O <=> (3S)-3-Hydroxyadipyl-CoA (R06942, EC 4.2.1.17). Catalysed by 3-hydroxyacyl-CoA dehydrogenase / enoyl-CoA hydratase / 3-hydroxybutyryl-CoA epimerase: fadJ; 3-hydroxyacyl-CoA dehydrogenase / enoyl-CoA hydratase / 3-hydroxybutyryl-CoA epimerase / enoyl-CoA isomerase: fadB.
(3S)-3-Hydroxyadipyl-CoA <=> 3-Oxoadipyl-CoA. (3S)-3-Hydroxyadipyl-CoA + NAD+ <=> 3-Oxoadipyl-CoA + NADH + H+ (R06941, EC 1.1.1.35). Catalysed by 3-hydroxyacyl-CoA dehydrogenase / enoyl-CoA hydratase / 3-hydroxybutyryl-CoA epimerase: fadJ; 3-hydroxyacyl-CoA dehydrogenase / enoyl-CoA hydratase / 3-hydroxybutyryl-CoA epimerase / enoyl-CoA isomerase: fadB.
3-Oxoadipyl-CoA <=> Succinyl-CoA. Succinyl-CoA + Acetyl-CoA <=> CoA + 3-Oxoadipyl-CoA (R00829, EC 2.3.1.16). Catalysed by acetyl-CoA acyltransferase: fadA, fadI.
Coproporphyrin III <=> Fe-coproporphyrin III. Fe-coproporphyrin III + 2 H+ <=> Coproporphyrin III + Fe2+ (R11329, EC 4.99.1.9). Catalysed by protoporphyrin/coproporphyrin ferrochelatase: hemH.
2,5-Diamino-6-(5-phospho-D-ribosylamino)pyrimidin-4(3H)-one <=> 2,5-Diamino-6-(5-phospho-D-ribitylamino)pyrimidin-4(3H)-one. 2,5-Diamino-6-(5-phospho-D-ribosylamino)pyrimidin-4(3H)-one + NADH + H+ <=> 2,5-Diamino-6-(5-phospho-D-ribitylamino)pyrimidin-4(3H)-one + NAD+ (R09375, EC 1.1.1.302). Catalysed by 2,5-diamino-6-(ribosylamino)-4(3H)-pyrimidinone 5'-phosphate reductase: KW548_07830.
Oxaloacetate <=> L-Aspartate. L-Aspartate + 2-Oxoglutarate <=> Oxaloacetate + L-Glutamate (R00355, EC 2.6.1.1). Catalysed by aspartate aminotransferase: KW548_23860.
Pyruvate <=> L-Alanine. L-Alanine + 2-Oxoglutarate <=> Pyruvate + L-Glutamate (R00258, EC 2.6.1.2). Catalysed by alanine-synthesizing transaminase: KW548_13415.
Anthraniloyl-CoA <=> 2-Methylquinolin-4-ol. Anthraniloyl-CoA + 2 Malonyl-CoA <=> 2-Methylquinolin-4-ol + 3 CO2 + 3 CoA (R12049, EC 2.3.1.-). Catalysed by acyl carrier protein: acpP (KW548_13680).
Indoleglycerol phosphate <=> Indole. Indoleglycerol phosphate <=> Indole + D-Glyceraldehyde 3-phosphate (R02340, EC 4.2.1.20). Catalysed by tryptophan synthase alpha chain: trpA; tryptophan synthase beta chain: trpB.
5,10-Methylenetetrahydrofolate <=> 5-Methyltetrahydrofolate. 5-Methyltetrahydrofolate + NAD+ <=> 5,10-Methylenetetrahydrofolate + NADH + H+ (R07168, EC 1.5.1.54). Catalysed by methylenetetrahydrofolate reductase (NADH): metF (KW548_01000).
L-4-Hydroxyphenylglycine + L-Arginine + L-Serine <=> Nocardicin G. 5 ATP + 3 L-4-Hydroxyphenylglycine + L-Arginine + L-Serine + H2O <=> 5 AMP + 5 Diphosphate + Nocardicin G + L-4-Hydroxyphenylglycyl-L-arginine (R10880). Catalysed by MbtH protein: KW548_09690.
2-Dehydro-3-deoxy-6-phospho-D-gluconate <=> D-Glyceraldehyde 3-phosphate + Pyruvate (R05605, EC 4.1.2.14). Catalysed by 2-dehydro-3-deoxyphosphogluconate aldolase / (4S)-4-hydroxy-2-oxoglutarate aldolase: KW548_24440.
Thiamin monophosphate <=> Thiamine. Thiamin monophosphate + H2O <=> Thiamine + Orthophosphate (R02135, EC 3.1.3.1, 3.1.3.100). Catalysed by alkaline phosphatase: KW548_07310; ribosome biogenesis GTPase / thiamine phosphate phosphatase: rsgA (KW548_00620), rsgA (KW548_21640).
UDP-N-acetyl-alpha-D-glucosamine <=> UDP-2-acetamido-4-dehydro-2,6-dideoxyglucose. UDP-N-acetyl-alpha-D-glucosamine <=> UDP-2-acetamido-4-dehydro-2,6-dideoxyglucose + H2O (R10266, EC 4.2.1.135). Catalysed by UDP-N-acetylglucosamine 4,6-dehydratase: KW548_01065.
(S)-Malate <=> Glyoxylate. (S)-Malate + CoA <=> Acetyl-CoA + H2O + Glyoxylate (R00472, EC 2.3.3.9). Catalysed by malate synthase: aceB (KW548_20290).
Starch <=> Maltodextrin. Starch + n H2O <=> (n+1) Maltodextrin (R11261, EC 3.2.1.68). Catalysed by isoamylase: glgX (KW548_18845).
L-Threonine <=> 2-Oxobutanoate. L-Threonine <=> 2-Oxobutanoate + Ammonia (R00996, EC 4.3.1.19). Catalysed by threonine dehydratase: ilvA (KW548_01885).
(Gal)1 (GlcNAc)2 (S)1 <=> (Gal)1 (GlcNAc)1 (S)1. G13074 + H2O <=> G01391 + N-Acetyl-D-glucosamine (R07809, EC 3.2.1.52). Catalysed by hexosaminidase: KW548_04540, KW548_14765.
(Gal)1 (GlcNAc)2 (S)2 <=> (Gal)1 (GlcNAc)1 (S)1. G13073 + H2O <=> G01391 + N-Acetyl-D-glucosamine 6-sulfate (R07810, EC 3.2.1.52). Catalysed by hexosaminidase: KW548_04540, KW548_14765.
7,8-Dihydroneopterin 3'-triphosphate <=> 6-Pyruvoyltetrahydropterin. 7,8-Dihydroneopterin 3'-triphosphate <=> 6-Pyruvoyltetrahydropterin + Triphosphate (R04286, EC 4.2.3.12). Catalysed by 6-pyruvoyltetrahydropterin/6-carboxytetrahydropterin synthase: queD.
4-Chloro-L-lysine <=> 2-Amino-4-chloro-4-pentenoic acid. 4-Chloro-L-lysine + Reduced acceptor + Oxygen <=> 2-Amino-4-chloro-4-pentenoic acid + Acceptor + Formaldehyde + Ammonia + H2O (R12408, EC 1.14.99.-). Catalysed by 4-chloro-allylglycine synthase: KW548_21370.
(2R)-3-Sulfolactate <=> 3-Sulfopyruvate. (2R)-3-Sulfolactate + NAD+ <=> 3-Sulfopyruvate + NADH + H+ (R07136, EC 1.1.1.37). Catalysed by malate dehydrogenase: mdh.
L-Arginine <=> L-Ornithine + Urea. L-Arginine + H2O <=> L-Ornithine + Urea (R00551, EC 3.5.3.1). Catalysed by arginase: KW548_11725.
L-Aspartate 4-semialdehyde <=> L-2,4-Diaminobutanoate. L-Glutamate + L-Aspartate 4-semialdehyde <=> 2-Oxoglutarate + L-2,4-Diaminobutanoate (R06977, EC 2.6.1.76). Catalysed by diaminobutyrate-2-oxoglutarate transaminase: KW548_09375.
3-Oxopropanoate <=> Acetyl-CoA. 3-Oxopropanoate + CoA + NAD+ <=> Acetyl-CoA + CO2 + NADH + H+ (R00705, EC 1.2.1.18, 1.2.1.27). Catalysed by malonate-semialdehyde dehydrogenase (acetylating) / methylmalonate-semialdehyde dehydrogenase: KW548_16755.
3-Oxopropanoate <=> Acetyl-CoA. 3-Oxopropanoate + CoA + NADP+ <=> Acetyl-CoA + CO2 + NADPH + H+ (R00706, EC 1.2.1.18). Catalysed by malonate-semialdehyde dehydrogenase (acetylating) / methylmalonate-semialdehyde dehydrogenase: KW548_16755.
O-Phospho-L-homoserine <=> L-Threonine. O-Phospho-L-homoserine + H2O <=> L-Threonine + Orthophosphate (R01466, EC 4.2.3.1). Catalysed by threonine synthase: thrC (KW548_15830).
Reduced FMN <=> FMN. Reduced FMN + NAD+ <=> FMN + NADH + H+ (R05705, EC 1.5.1.41). Catalysed by NAD(P)H-flavin reductase: fre (KW548_02620).
5-Carboxymethyl-2-hydroxymuconate <=> 5-Carboxy-2-oxohept-3-enedioate (R04379, EC 5.3.3.10). Catalysed by 5-carboxymethyl-2-hydroxymuconate isomerase: KW548_03200.
L-Serine <=> Pyruvate. L-Serine <=> Pyruvate + Ammonia (R00220, EC 4.3.1.17, 4.3.1.19). Catalysed by L-serine dehydratase: KW548_12295; threonine dehydratase: ilvA.
8-Amino-7-(carboxyamino)nonanoate <=> Dethiobiotin. 8-Amino-7-(carboxyamino)nonanoate + ATP <=> Dethiobiotin + ADP + Orthophosphate (R12934, EC 6.3.3.3). Catalysed by dethiobiotin synthetase: bioD.
1D-myo-Inositol 3-phosphate <=> myo-Inositol. 1D-myo-Inositol 3-phosphate + H2O <=> myo-Inositol + Orthophosphate (R01187, EC 3.1.3.25). Catalysed by myo-inositol-1(or 4)-monophosphatase: suhB (KW548_15490).
(S)-Malate <=> Pyruvate + CO2. (S)-Malate + NADP+ <=> Pyruvate + CO2 + NADPH + H+ (R00216, EC 1.1.1.40). Catalysed by malate dehydrogenase (oxaloacetate-decarboxylating)(NADP+): KW548_00980.
(R)-2-Methylmalate <=> 2-Methylmaleate. (R)-2-Methylmalate <=> 2-Methylmaleate + H2O (R03896, EC 4.2.1.35). Catalysed by 3-isopropylmalate/(R)-2-methylmalate dehydratase small subunit: leuD (KW548_16140).
2-Methylmaleate <=> D-erythro-3-Methylmalate. 2-Methylmaleate + H2O <=> D-erythro-3-Methylmalate (R03898, EC 4.2.1.35). Catalysed by 3-isopropylmalate/(R)-2-methylmalate dehydratase small subunit: leuD.
sn-Glycerol 3-phosphate <=> 1-Acyl-sn-glycerol 3-phosphate. sn-Glycerol 3-phosphate + Acyl-CoA <=> 1-Acyl-sn-glycerol 3-phosphate + CoA (R00851, EC 2.3.1.15). Catalysed by glycerol-3-phosphate O-acyltransferase: plsB (KW548_02875).
1-Acyl-sn-glycerol 3-phosphate <=> Phosphatidate. Phosphatidate + CoA <=> 1-Acyl-sn-glycerol 3-phosphate + Acyl-CoA (R02241, EC 2.3.1.51). Catalysed by 1-acyl-sn-glycerol-3-phosphate acyltransferase: KW548_03875, KW548_14965.
(S)-1-Pyrroline-5-carboxylate <=> L-Proline. L-Proline + NAD+ <=> (S)-1-Pyrroline-5-carboxylate + NADH + H+ (R01248, EC 1.5.1.2). Catalysed by pyrroline-5-carboxylate reductase: proC.
N6-Hydroxy-L-lysine <=> N6-Acetyl-N6-hydroxy-L-lysine. Acetyl-CoA + N6-Hydroxy-L-lysine <=> CoA + N6-Acetyl-N6-hydroxy-L-lysine (R03168, EC 2.3.1.102). Catalysed by acetyl CoA:N6-hydroxylysine acetyl transferase: KW548_09710.
4-Amino-5-hydroxymethyl-2-methylpyrimidine diphosphate + 4-Methyl-5-(2-phosphooxyethyl)thiazole <=> Thiamin monophosphate. 4-Amino-5-hydroxymethyl-2-methylpyrimidine diphosphate + 4-Methyl-5-(2-phosphooxyethyl)thiazole <=> Diphosphate + Thiamin monophosphate (R03223, EC 2.5.1.3). Catalysed by thiamine-phosphate pyrophosphorylase: KW548_02180.
1,6-Anhydro-N-acetyl-beta-muramate <=> N-Acetylmuramic acid 6-phosphate. ATP + 1,6-Anhydro-N-acetyl-beta-muramate + H2O <=> ADP + N-Acetylmuramic acid 6-phosphate (R12755, EC 2.7.1.170). Catalysed by anhydro-N-acetylmuramic acid kinase: KW548_15630.
Prephenate <=> 3-(4-Hydroxyphenyl)pyruvate. Prephenate + NAD+ <=> 3-(4-Hydroxyphenyl)pyruvate + CO2 + NADH + H+ (R01728, EC 1.3.1.12). Catalysed by chorismate mutase / prephenate dehydrogenase: tyrA.
Succinate semialdehyde <=> Succinate. Succinate semialdehyde + NAD+ + H2O <=> Succinate + NADH + H+ (R00713, EC 1.2.1.16). Catalysed by succinate-semialdehyde dehydrogenase / glutarate-semialdehyde dehydrogenase: KW548_18720.
Succinate semialdehyde <=> Succinate. Succinate semialdehyde + NADP+ + H2O <=> Succinate + NADPH + H+ (R00714, EC 1.2.1.16, 1.2.1.79). Catalysed by succinate-semialdehyde dehydrogenase / glutarate-semialdehyde dehydrogenase: KW548_18720.
Prephenate <=> L-Arogenate. Oxaloacetate + L-Arogenate <=> L-Aspartate + Prephenate (R01731, EC 2.6.1.57). Catalysed by aromatic-amino-acid transaminase: KW548_12340.
alpha-D-Glucose 6-phosphate <=> D-Glucose 1-phosphate. D-Glucose 1-phosphate <=> alpha-D-Glucose 6-phosphate (R00959, EC 5.4.2.2). Catalysed by phosphoglucomutase: pgm.
3-Methyl-2-oxobutanoic acid + Acetyl-CoA <=> alpha-Isopropylmalate. alpha-Isopropylmalate + CoA <=> Acetyl-CoA + 3-Methyl-2-oxobutanoic acid + H2O (R01213, EC 2.3.3.13). Catalysed by 2-isopropylmalate synthase: leuA (KW548_16125).
alpha-Isopropylmalate <=> 2-Isopropylmaleate + H2O (R03968, EC 4.2.1.33). Catalysed by 3-isopropylmalate/(R)-2-methylmalate dehydratase small subunit: leuD.
(2R,3S)-3-Isopropylmalate <=> 2-Isopropylmaleate + H2O (R04001, EC 4.2.1.33). Catalysed by 3-isopropylmalate/(R)-2-methylmalate dehydratase small subunit: leuD.
L-Ornithine <=> D-Ornithine (R00672, EC 5.1.1.10). Catalysed by amino-acid racemase: alr.
L-Arogenate <=> L-Phenylalanine. L-Arogenate <=> L-Phenylalanine + H2O + CO2 (R00691, EC 4.2.1.51). Catalysed by chorismate mutase / prephenate dehydratase: pheA.
D-Histidine <=> (2S)-2-Amino-4-{[(1R)-1-carboxy-2-(1H-imidazol-4-yl)ethyl]amino}butanoate. S-Adenosyl-L-methionine + D-Histidine <=> (2S)-2-Amino-4-{[(1R)-1-carboxy-2-(1H-imidazol-4-yl)ethyl]amino}butanoate + 5'-Methylthioadenosine (R12341, EC 2.5.1.152). Catalysed by histidine 2-aminobutanoyltransferase: KW548_09015.
GDP-4-amino-4,6-dideoxy-alpha-D-mannose <=> GDP-4-acetamido-4,6-dideoxy-alpha-D-mannose. Acetyl-CoA + GDP-4-amino-4,6-dideoxy-alpha-D-mannose <=> CoA + GDP-4-acetamido-4,6-dideoxy-alpha-D-mannose (R10514, EC 2.3.1.227). Catalysed by GDP-perosamine N-acetyltransferase: KW548_01080.
Hexadecanoic acid <=> Palmitoyl-CoA. ATP + Hexadecanoic acid + CoA <=> AMP + Palmitoyl-CoA + Diphosphate (R01280, EC 6.2.1.3). Catalysed by long-chain-fatty-acid---CoA ligase: fadD (KW548_13740), KW548_15410, KW548_16100.
D-Ribose 5-phosphate <=> 5-Phospho-alpha-D-ribose 1-diphosphate. ATP + D-Ribose 5-phosphate <=> AMP + 5-Phospho-alpha-D-ribose 1-diphosphate (R01049, EC 2.7.6.1). Catalysed by ribose-phosphate pyrophosphokinase: KW548_06375.
Anthranilate <=> Catechol. Anthranilate + Oxygen + NADH + H+ <=> Catechol + Ammonia + CO2 + NAD+ (R00823, EC 1.14.12.1). Catalysed by anthranilate 1,2-dioxygenase large subunit: KW548_11570; anthranilate 1,2-dioxygenase small subunit: KW548_11565.
Anthranilate <=> Catechol. Anthranilate + Oxygen + NADPH + H+ <=> Catechol + Ammonia + CO2 + NADP+ (R00825, EC 1.14.12.1). Catalysed by anthranilate 1,2-dioxygenase large subunit: KW548_11570; anthranilate 1,2-dioxygenase small subunit: KW548_11565.
2-Oxoadipate <=> Glutaryl-CoA. 2-Oxoadipate + CoA + NAD+ <=> Glutaryl-CoA + CO2 + NADH + H+ (R01933, EC 1.2.1.-). Catalysed by dihydrolipoyl dehydrogenase: KW548_03050, lpdA; 2-oxoglutarate dehydrogenase E2 component (dihydrolipoamide succinyltransferase): odhB.
Malonyl-[acyl-carrier protein] + Hexadecanoyl-[acp] <=> 3-Oxostearoyl-[acp]. Hexadecanoyl-[acp] + Malonyl-[acyl-carrier protein] <=> 3-Oxostearoyl-[acp] + Acyl-carrier protein + CO2 (R07762, EC 2.3.1.179, 2.3.1.41). Catalysed by 3-oxoacyl-[acyl-carrier-protein] synthase I: fabB; 3-oxoacyl-[acyl-carrier-protein] synthase II: fabF.
3-Oxostearoyl-[acp] <=> (3R)-3-Hydroxyoctadecanoyl-[acyl-carrier protein]. 3-Oxostearoyl-[acp] + NADPH + H+ <=> (3R)-3-Hydroxyoctadecanoyl-[acyl-carrier protein] + NADP+ (R07763, EC 1.1.1.100). Catalysed by 3-oxoacyl-[acyl-carrier protein] reductase: fabG, KW548_16730.
(3R)-3-Hydroxyoctadecanoyl-[acyl-carrier protein] <=> (2E)-Octadecenoyl-[acp]. (3R)-3-Hydroxyoctadecanoyl-[acyl-carrier protein] <=> (2E)-Octadecenoyl-[acp] + H2O (R07764, EC 2.3.1.-, 4.2.1.-). Catalysed by 3-hydroxyacyl-[acyl-carrier-protein] dehydratase: fabZ.
Retinol <=> Retinal. Retinol + NAD+ <=> Retinal + NADH + H+ (R02124, EC 1.1.1.1). Catalysed by S-(hydroxymethyl)glutathione dehydrogenase / alcohol dehydrogenase: KW548_23005.
CoA <=> Acyl-carrier protein. CoA + Apo-[acyl-carrier protein] <=> Adenosine 3',5'-bisphosphate + Acyl-carrier protein (R01625, EC 2.7.8.7). Catalysed by holo-[acyl-carrier protein] synthase: acpS (KW548_15960); enterobactin synthetase component D / holo-[acyl-carrier protein] synthase: KW548_09665, KW548_13210, KW548_18570.
Acyl-carrier protein <=> Pantetheine 4'-phosphate. Acyl-carrier protein + H2O <=> Pantetheine 4'-phosphate + Apo-[acyl-carrier protein] (R01623, EC 3.1.4.14). Catalysed by acyl carrier protein phosphodiesterase: KW548_24525.
Pantetheine 4'-phosphate <=> Dephospho-CoA. Dephospho-CoA + H2O <=> Pantetheine 4'-phosphate + AMP (R03036, EC 3.6.1.9). Catalysed by nucleoside triphosphate diphosphatase: mazG (KW548_15940).
Acetoacetyl-CoA <=> Acetoacetate. ATP + Acetoacetate + CoA <=> AMP + Diphosphate + Acetoacetyl-CoA (R01357, EC 6.2.1.16). Catalysed by acetoacetyl-CoA synthetase: KW548_17475.
(S)-3-Hydroxybutanoyl-CoA <=> (R)-3-Hydroxybutanoyl-CoA (R03276, EC 5.1.2.3). Catalysed by 3-hydroxyacyl-CoA dehydrogenase / enoyl-CoA hydratase / 3-hydroxybutyryl-CoA epimerase: fadJ; 3-hydroxyacyl-CoA dehydrogenase / enoyl-CoA hydratase / 3-hydroxybutyryl-CoA epimerase / enoyl-CoA isomerase: fadB.
(R)-3-Hydroxybutanoyl-CoA <=> Poly-beta-hydroxybutyrate. n (R)-3-Hydroxybutanoyl-CoA <=> Poly-beta-hydroxybutyrate + n CoA (R04254, EC 2.3.1.304). Catalysed by poly[(R)-3-hydroxyalkanoate] polymerase subunit PhaC: phaC (KW548_23790).
Crotonoyl-CoA <=> Butanoyl-CoA. Butanoyl-CoA + NAD+ <=> Crotonoyl-CoA + NADH + H+ (R01171, EC 1.3.1.44). Catalysed by enoyl-[acyl-carrier protein] reductase / trans-2-enoyl-CoA reductase (NAD+): KW548_08145.
Propanoyl-CoA <=> Propanoyl phosphate. Propanoyl-CoA + Orthophosphate <=> Propanoyl phosphate + CoA (R00921, EC 2.3.1.8). Catalysed by phosphate acetyltransferase: pta.
Propanoyl-CoA <=> 2-Methylacetoacetyl-CoA. Propanoyl-CoA + Acetyl-CoA <=> CoA + 2-Methylacetoacetyl-CoA (R00927, EC 2.3.1.16). Catalysed by acetyl-CoA acyltransferase: fadA, fadI.
Propanoyl-CoA <=> Enzyme N6-(S-propyldihydrolipoyl)lysine. Propanoyl-CoA + Enzyme N6-(dihydrolipoyl)lysine <=> CoA + Enzyme N6-(S-propyldihydrolipoyl)lysine (R10998, EC 2.3.1.168). Catalysed by 2-oxoisovalerate dehydrogenase E2 component (dihydrolipoyl transacylase): KW548_16700.
Fumarate <=> L-Aspartate. L-Aspartate <=> Fumarate + Ammonia (R00490, EC 4.3.1.1). Catalysed by aspartate ammonia-lyase: aspA (KW548_03280).
L-Glutamate <=> L-Glutamine. L-Glutamine + H2O <=> L-Glutamate + Ammonia (R00256, EC 3.5.1.2, 6.3.5.5). Catalysed by glutaminase: glsB (KW548_03945); carbamoyl-phosphate synthase small subunit: carA.
L-Glutamate <=> D-Glutamate (R00260, EC 5.1.1.3). Catalysed by glutamate racemase: murI (KW548_02930).
2-Oxoglutarate <=> L-Glutamate. 2 L-Glutamate + NADP+ <=> L-Glutamine + 2-Oxoglutarate + NADPH + H+ (R00114, EC 1.4.1.13). Catalysed by glutamate synthase (NADPH) large chain: gltB; glutamate synthase (NADPH) small chain: KW548_04785, KW548_04795.
L-Glutamate <=> (S)-1-Pyrroline-5-carboxylate. (S)-1-Pyrroline-5-carboxylate + NAD+ + 2 H2O <=> L-Glutamate + NADH + H+ (R00707, EC 1.2.1.88). Catalysed by RHH-type transcriptional regulator, proline utilization regulon repressor / proline dehydrogenase / delta 1-pyrroline-5-carboxylate dehydrogenase: putA.
2-Oxoglutarate <=> L-Glutamate. L-Glutamate + NAD+ + H2O <=> 2-Oxoglutarate + Ammonia + NADH + H+ (R00243, EC 1.4.1.2). Catalysed by glutamate dehydrogenase: KW548_10695.
(4R)-4-Hydroxy-2-oxoglutarate <=> L-erythro-4-Hydroxyglutamate. L-erythro-4-Hydroxyglutamate + 2-Oxoglutarate <=> (4R)-4-Hydroxy-2-oxoglutarate + L-Glutamate (R05052, EC 2.6.1.1). Catalysed by aspartate aminotransferase: KW548_23860.
L-erythro-4-Hydroxyglutamate <=> L-1-Pyrroline-3-hydroxy-5-carboxylate. L-1-Pyrroline-3-hydroxy-5-carboxylate + NAD+ + 2 H2O <=> L-erythro-4-Hydroxyglutamate + NADH + H+ (R04444, EC 1.2.1.88). Catalysed by RHH-type transcriptional regulator, proline utilization regulon repressor / proline dehydrogenase / delta 1-pyrroline-5-carboxylate dehydrogenase: putA.
L-erythro-4-Hydroxyglutamate <=> L-1-Pyrroline-3-hydroxy-5-carboxylate. L-1-Pyrroline-3-hydroxy-5-carboxylate + NADP+ + 2 H2O <=> L-erythro-4-Hydroxyglutamate + NADPH + H+ (R04445, EC 1.2.1.88). Catalysed by RHH-type transcriptional regulator, proline utilization regulon repressor / proline dehydrogenase / delta 1-pyrroline-5-carboxylate dehydrogenase: putA.
L-erythro-4-Hydroxyglutamate <=> L-4-Hydroxyglutamate semialdehyde. L-erythro-4-Hydroxyglutamate + NADH + H+ <=> L-4-Hydroxyglutamate semialdehyde + NAD+ + H2O (R05051, EC 1.2.1.88). Catalysed by RHH-type transcriptional regulator, proline utilization regulon repressor / proline dehydrogenase / delta 1-pyrroline-5-carboxylate dehydrogenase: putA.
L-Serine + Glyoxylate <=> Glycine + Hydroxypyruvate. L-Serine + Pyruvate <=> Hydroxypyruvate + L-Alanine (R00585, EC 2.6.1.51). Catalysed by alanine-glyoxylate transaminase / serine-glyoxylate transaminase / serine-pyruvate transaminase: KW548_00295.
Pyridoxine <=> Pyridoxine phosphate. Pyridoxine + Orthophosphate <=> Pyridoxine phosphate + H2O (R01911, EC 3.1.3.74). Catalysed by sugar-phosphatase / pyridoxal phosphatase: KW548_02745.
Glycine <=> L-2-Amino-3-oxobutanoic acid. Acetyl-CoA + Glycine <=> CoA + L-2-Amino-3-oxobutanoic acid (R00371, EC 2.3.1.29). Catalysed by glycine C-acetyltransferase: KW548_17570.
Glycine <=> L-Threonine. L-Threonine <=> Glycine + Acetaldehyde (R00751, EC 4.1.2.48). Catalysed by threonine aldolase: ltaE (KW548_17275).
L-Threonine <=> L-2-Amino-3-oxobutanoic acid. L-Threonine + NAD+ <=> L-2-Amino-3-oxobutanoic acid + NADH + H+ (R01465, EC 1.1.1.103). Catalysed by threonine 3-dehydrogenase: tdh (KW548_17565).
D-Threonine <=> Glycine. D-Threonine <=> Glycine + Acetaldehyde (R08195, EC 4.1.2.42). Catalysed by D-threonine aldolase: KW548_20795.
Glycine <=> Hydrogen cyanide. Glycine + 2 Acceptor <=> Hydrogen cyanide + CO2 + 2 Reduced acceptor (R05704, EC 1.4.99.5). Catalysed by hydrogen cyanide synthase HcnA: KW548_21885; hydrogen cyanide synthase HcnB: KW548_21890; hydrogen cyanide synthase HcnC: KW548_21895.
Ammonia <=> Carbamoyl phosphate. ATP + Ammonia + HCO3- <=> ADP + Carbamoyl phosphate + H2O (R00150, EC 2.7.2.2). Catalysed by carbamate kinase: arcC (KW548_03260).
Acetaldehyde <=> Acetate. Acetaldehyde + NADP+ + H2O <=> Acetate + NADPH + H+ (R00711, EC 1.2.1.-). Catalysed by aldehyde dehydrogenase: KW548_23095.
Acetaldehyde <=> Phosphonoacetaldehyde. Phosphonoacetaldehyde + H2O <=> Acetaldehyde + Orthophosphate (R00747, EC 3.11.1.1). Catalysed by phosphonoacetaldehyde hydrolase: KW548_17385.
Pyruvate <=> Acetyl-CoA. Pyruvate + CoA + NAD+ <=> Acetyl-CoA + CO2 + NADH + H+ (R00209, EC 1.2.1.104). Catalysed by pyruvate dehydrogenase E1 component: aceE (KW548_04400); dihydrolipoyl dehydrogenase: KW548_03050, lpdA; pyruvate dehydrogenase E2 component (dihydrolipoyllysine-residue acetyltransferase): aceF (KW548_04405).
Pyruvate <=> Acetyl-CoA. Acetyl-CoA + Formate <=> CoA + Pyruvate (R00212, EC 2.3.1.54). Catalysed by formate C-acetyltransferase: pflB (KW548_12750).
Pyruvate <=> (R)-Lactate. (R)-Lactate + NAD+ <=> Pyruvate + NADH + H+ (R00704, EC 1.1.1.28). Catalysed by D-lactate dehydrogenase (quinone): dld (KW548_08785); D-lactate dehydrogenase: KW548_23445.
Pyruvate <=> L-Cysteine. L-Cysteine + H2O <=> Hydrogen sulfide + Pyruvate + Ammonia (R00782, EC 4.4.1.13). Catalysed by cysteine-S-conjugate beta-lyase: KW548_08490.
L-Cystine <=> Thiocysteine. L-Cystine + H2O <=> Pyruvate + Ammonia + Thiocysteine (R02408, EC 4.4.1.13). Catalysed by cysteine-S-conjugate beta-lyase: KW548_08490.
L-Cysteate <=> 3-Sulfopyruvate. L-Cysteate + 2-Oxoglutarate <=> 3-Sulfopyruvate + L-Glutamate (R02433, EC 2.6.1.1). Catalysed by aspartate aminotransferase: KW548_23860.
Pyruvate <=> Mercaptopyruvate. Mercaptopyruvate + Thioredoxin <=> Hydrogen sulfide + Pyruvate + Thioredoxin disulfide (R03105, EC 2.8.1.2). Catalysed by thiosulfate/3-mercaptopyruvate sulfurtransferase: KW548_24565.
L-Cysteine <=> D-Cysteine (R00903, EC 5.1.1.10). Catalysed by amino-acid racemase: alr.
3-Sulfinylpyruvate <=> 3-Sulfino-L-alanine. 3-Sulfino-L-alanine + 2-Oxoglutarate <=> 3-Sulfinylpyruvate + L-Glutamate (R02619, EC 2.6.1.1). Catalysed by aspartate aminotransferase: KW548_23860.
3-Sulfino-L-alanine <=> L-Cysteine. L-Cysteine + Oxygen <=> 3-Sulfino-L-alanine (R00893, EC 1.13.11.20). Catalysed by cysteine dioxygenase: KW548_21945.
L-Cysteine + [Enzyme]-cysteine <=> [Enzyme]-S-sulfanylcysteine. [Enzyme]-cysteine + L-Cysteine <=> [Enzyme]-S-sulfanylcysteine + L-Alanine (R07460, EC 2.8.1.7). Catalysed by cysteine desulfurase: KW548_15475.
Pyruvate <=> (R)-Lactate. (R)-Lactate + Quinone <=> Pyruvate + Hydroquinone (R11591, EC 1.1.5.12). Catalysed by D-lactate dehydrogenase (quinone): dld.
Mercaptopyruvate <=> L-Cysteine. L-Cysteine + 2-Oxoglutarate <=> Mercaptopyruvate + Glutamate (R00896, EC 2.6.1.1). Catalysed by aspartate aminotransferase: KW548_23860.
Phosphoenolpyruvate <=> Pyruvate. Nucleoside triphosphate + Pyruvate <=> NDP + Phosphoenolpyruvate (R02320, EC 2.7.1.40). Catalysed by pyruvate kinase: pykF.
Oxaloacetate <=> Pyruvate. Oxaloacetate + 2 Sodium cation <=> Pyruvate + CO2 + 2 Sodium cation (R12212, EC 7.2.4.2). Catalysed by oxaloacetate decarboxylase (Na+ extruding) subunit alpha: oadA (KW548_16245); oxaloacetate decarboxylase (Na+ extruding) subunit gamma: KW548_16250.
Glyoxylate <=> Glycolate. Glycolate + NAD+ <=> Glyoxylate + NADH + H+ (R00717, EC 1.1.1.29). Catalysed by glycerate dehydrogenase: KW548_16395.
2-Oxoglutarate <=> Succinyl-CoA. 2-Oxoglutarate + CoA + NAD+ <=> Succinyl-CoA + CO2 + NADH + H+ (R08549, EC 1.2.1.105). Catalysed by dihydrolipoyl dehydrogenase: KW548_03050, lpdA; 2-oxoglutarate dehydrogenase E2 component (dihydrolipoamide succinyltransferase): odhB.
D-Glutamate <=> D-Glutamine. D-Glutamine + H2O <=> D-Glutamate + Ammonia (R01579, EC 3.5.1.2). Catalysed by glutaminase: glsB.
L-Glutamine <=> D-Glutamine (R00579, EC 5.1.1.10). Catalysed by amino-acid racemase: alr.
Long-chain acyl-[acyl-carrier protein] <=> 5'-Methylthioadenosine. Acyl-[acyl-carrier protein] + S-Adenosyl-L-methionine <=> Acyl-carrier protein + 5'-Methylthioadenosine + N-Acyl-L-homoserine lactone (R08940, EC 2.3.1.184). Catalysed by acyl homoserine lactone synthase: KW548_21755.
2-Methylprop-2-enoyl-CoA <=> (S)-3-Hydroxyisobutyryl-CoA. 2-Methylprop-2-enoyl-CoA + H2O <=> (S)-3-Hydroxyisobutyryl-CoA (R04224, EC 4.2.1.17). Catalysed by 3-hydroxyacyl-CoA dehydrogenase / enoyl-CoA hydratase / 3-hydroxybutyryl-CoA epimerase: fadJ; 3-hydroxyacyl-CoA dehydrogenase / enoyl-CoA hydratase / 3-hydroxybutyryl-CoA epimerase / enoyl-CoA isomerase: fadB.
(S)-3-Hydroxyisobutyrate <=> (S)-Methylmalonate semialdehyde. (S)-3-Hydroxyisobutyrate + NAD+ <=> (S)-Methylmalonate semialdehyde + NADH + H+ (R05066, EC 1.1.1.31). Catalysed by 3-hydroxyisobutyrate dehydrogenase: mmsB (KW548_16735), KW548_20580, KW548_22815.
(S)-Methylmalonate semialdehyde <=> Propanoyl-CoA. (S)-Methylmalonate semialdehyde + CoA + NAD+ <=> Propanoyl-CoA + CO2 + NADH + H+ (R00935, EC 1.2.1.27). Catalysed by malonate-semialdehyde dehydrogenase (acetylating) / methylmalonate-semialdehyde dehydrogenase: KW548_16755.
2-Methylpropanoyl-CoA <=> [Dihydrolipoyllysine-residue (2-methylpropanoyl)transferase] S-(2-methylpropanoyl)dihydrolipoyllysine. 2-Methylpropanoyl-CoA + Enzyme N6-(dihydrolipoyl)lysine <=> CoA + [Dihydrolipoyllysine-residue (2-methylpropanoyl)transferase] S-(2-methylpropanoyl)dihydrolipoyllysine (R02662, EC 2.3.1.168). Catalysed by 2-oxoisovalerate dehydrogenase E2 component (dihydrolipoyl transacylase): KW548_16700.
D-Phenylalanine <=> Phenylpyruvate. D-Phenylalanine + H2O + Quinone <=> Phenylpyruvate + Ammonia + Hydroquinone (R01374, EC 1.4.5.1). Catalysed by D-amino-acid dehydrogenase: KW548_14995.
Phenylpyruvate <=> 2-Hydroxyphenylacetate. Phenylpyruvate + Oxygen <=> 2-Hydroxyphenylacetate + CO2 (R01372, EC 1.13.11.27). Catalysed by 4-hydroxyphenylpyruvate dioxygenase: hppD.
L-Phenylalanine <=> N-Acetyl-L-phenylalanine. Acetyl-CoA + L-Phenylalanine <=> CoA + N-Acetyl-L-phenylalanine (R00693, EC 2.3.1.53). Catalysed by L-phenylalanine/L-methionine N-acetyltransferase: KW548_21695, KW548_22240.
L-Phenylalanine <=> 2-Phenylacetamide. L-Phenylalanine + Oxygen <=> 2-Phenylacetamide + CO2 (R00698, EC 1.11.1.21). Catalysed by catalase-peroxidase: katG (KW548_22820).
L-Phenylalanine <=> L-Tyrosine. Tetrahydrobiopterin + L-Phenylalanine + Oxygen <=> Dihydrobiopterin + L-Tyrosine + H2O (R01795, EC 1.14.16.1). Catalysed by phenylalanine-4-hydroxylase: phhA (KW548_17470).
4-Coumaryl alcohol <=> p-Hydroxyphenyl lignin (R04007, EC 1.11.1.21). Catalysed by catalase-peroxidase: katG.
Coniferyl alcohol <=> Guaiacyl lignin (R02596, EC 1.11.1.21). Catalysed by catalase-peroxidase: katG.
Sinapyl alcohol <=> Syringyl lignin (R03919, EC 1.11.1.21). Catalysed by catalase-peroxidase: katG.
Itaconate <=> Itaconyl-CoA. ATP + Itaconate + CoA <=> ADP + Orthophosphate + Itaconyl-CoA (R02404, EC 6.2.1.5). Catalysed by succinyl-CoA synthetase alpha subunit: sucD; succinyl-CoA synthetase beta subunit: sucC.
Glycerone phosphate <=> Methylglyoxal. Glycerone phosphate <=> Methylglyoxal + Orthophosphate (R01016, EC 4.2.3.3). Catalysed by methylglyoxal synthase: KW548_24435.
GTP <=> GMP. GTP + H2O <=> GMP + Diphosphate (R00426, EC 3.6.1.9). Catalysed by nucleoside triphosphate diphosphatase: mazG.
GTP <=> Guanosine 3'-diphosphate 5'-triphosphate. ATP + GTP <=> AMP + Guanosine 3'-diphosphate 5'-triphosphate (R00429, EC 2.7.6.5). Catalysed by GTP diphosphokinase / guanosine-3',5'-bis(diphosphate) 3'-diphosphatase: spoT (KW548_01480).
Guanosine 3'-diphosphate 5'-triphosphate <=> Guanosine 3',5'-bis(diphosphate). Guanosine 3'-diphosphate 5'-triphosphate + H2O <=> Guanosine 3',5'-bis(diphosphate) + Orthophosphate (R03409, EC 3.6.1.11, 3.6.1.40). Catalysed by exopolyphosphatase / guanosine-5'-triphosphate,3'-diphosphate pyrophosphatase: gppA (KW548_02585), ppx (KW548_15190).
Guanosine 3',5'-bis(diphosphate) <=> GDP. Guanosine 3',5'-bis(diphosphate) + H2O <=> GDP + Diphosphate (R00336, EC 3.1.7.2). Catalysed by GTP diphosphokinase / guanosine-3',5'-bis(diphosphate) 3'-diphosphatase: spoT.
GDP <=> GTP. GTP + Pyruvate <=> GDP + Phosphoenolpyruvate (R00430, EC 2.7.1.40). Catalysed by pyruvate kinase: pykF.
GTP <=> 3',5'-Cyclic GMP. GTP <=> 3',5'-Cyclic GMP + Diphosphate (R00434, EC 4.6.1.1). Catalysed by adenylate cyclase, class 1: KW548_02690.
GMP <=> Guanosine. ATP + Guanosine <=> ADP + GMP (R01228, EC 2.7.1.73). Catalysed by inosine kinase: KW548_08330, KW548_24465.
Guanine <=> GMP. GMP + Diphosphate <=> Guanine + 5-Phospho-alpha-D-ribose 1-diphosphate (R01229, EC 2.4.2.22, 2.4.2.8). Catalysed by hypoxanthine phosphoribosyltransferase: hpt (KW548_04420); xanthine phosphoribosyltransferase: tet(34) (KW548_05305).
Xanthine <=> Xanthosine 5'-phosphate. Xanthosine 5'-phosphate + Diphosphate <=> Xanthine + 5-Phospho-alpha-D-ribose 1-diphosphate (R02142, EC 2.4.2.22, 2.4.2.8). Catalysed by hypoxanthine phosphoribosyltransferase: hpt; xanthine phosphoribosyltransferase: tet(34).
Xanthosine 5'-phosphate <=> Xanthosine. Xanthosine 5'-phosphate + H2O <=> Xanthosine + Orthophosphate (R02719, EC 3.1.3.5). Catalysed by 5'-nucleotidase: KW548_24125; 5'/3'-nucleotidase: surE; 5'-nucleotidase / UDP-sugar diphosphatase: ushA.
Xanthosine <=> Xanthine. Xanthosine + Orthophosphate <=> Xanthine + alpha-D-Ribose 1-phosphate (R02297, EC 2.4.2.1). Catalysed by purine-nucleoside phosphorylase: deoD; purine/pyrimidine-nucleoside phosphorylase: KW548_18380.
dGTP <=> dGMP. dGTP + H2O <=> dGMP + Diphosphate (R01855, EC 3.6.1.-). Catalysed by XTP/dITP diphosphohydrolase: KW548_03955.
dGTP <=> Deoxyguanosine. dGTP + H2O <=> Deoxyguanosine + Triphosphate (R01856, EC 3.1.5.1). Catalysed by dGTPase: KW548_13550.
Deoxyguanosine <=> dGMP. dGMP + H2O <=> Deoxyguanosine + Orthophosphate (R01968, EC 3.1.3.5, 3.1.3.89). Catalysed by 5'-nucleotidase: KW548_24125; 5'/3'-nucleotidase: surE; 5'-deoxynucleotidase: yfbR (KW548_13425); 5'-nucleotidase / UDP-sugar diphosphatase: ushA.
Deoxyguanosine <=> Guanine. Deoxyguanosine + Orthophosphate <=> Guanine + 2-Deoxy-D-ribose 1-phosphate (R01969, EC 2.4.2.1). Catalysed by purine-nucleoside phosphorylase: deoD.
GTP <=> dGTP. GTP + Formate <=> dGTP + CO2 + H2O (R11633, EC 1.1.98.6). Catalysed by ribonucleoside-triphosphate reductase (formate): nrdD (KW548_23850).
Dihydrofolate <=> Folate. Dihydrofolate + NAD+ <=> Folate + NADH + H+ (R02235, EC 1.5.1.3). Catalysed by dihydrofolate reductase: folA.
Folate <=> Tetrahydrofolate. Tetrahydrofolate + 2 NAD+ <=> Folate + 2 NADH + 2 H+ (R00937, EC 1.5.1.3). Catalysed by dihydrofolate reductase: folA.
Tetrahydrofolate <=> 10-Formyltetrahydrofolate. 10-Formyltetrahydrofolate + H2O <=> Formate + Tetrahydrofolate (R00944, EC 3.5.1.10). Catalysed by formyltetrahydrofolate deformylase: purU (KW548_13775), purU (KW548_16875).
